Model Exported from COBRA Toolbox (emilpaulitz/PCM): HCN detoxification
Organism: an organism or community that the file does not name
4 reactions.

1. L-asparagine hydro-lyase (3-cyanoalanine-forming) (R01267), EC 3.5.5.4, 4.2.1.65
   H2O, water + 3-Cyano-L-alanine + 0.446876 prot_standard => L-Asparagine  (chloroplast)
   Rhea 15385, 15386; KEGG R01267; MetaNetX MNXR106897
   Note: Evidence and GPR from Uniprot or BRENDA

2. L-cysteine hydrogen-sulfide-lyase (adding HCN) (R03524), EC 4.4.1.9
   Cysteine + Hydrogen cyanide + 0.446876 prot_standard => H+, proton + 3-Cyano-L-alanine + Hydrosulfide  (chloroplast)
   Rhea 17821, 17822; KEGG R03524; MetaNetX MNXR147877
   Note: Evidence and GPR from Uniprot or BRENDA

3. L-cysteine hydrogen-sulfide-lyase (adding HCN) (reversible) (R03524_REV), EC 4.4.1.9
   H+, proton + 3-Cyano-L-alanine + Hydrosulfide + 0.446876 prot_standard => Cysteine + Hydrogen cyanide  (chloroplast)
   Rhea 17821, 17822; KEGG R03524; MetaNetX MNXR147877
   Note: Evidence and GPR from Uniprot or BRENDA

Boundary reactions, chloroplast, leaves the system: Hydrogen cyanide.